Transport, Lysosomal in an organism or community that the file does not name
Subsystem of BC07_35 (blhansen/GEM_method_review), a genome-scale metabolic model of an organism or community that the file does not name. It holds 18 reactions and 1 gene.
The model file names no subsystems; reactions are grouped by the subsystem or pathway that their identifiers have in BiGG, VMH, KEGG or MetaCyc, so a group may be only a fragment of its pathway.

1. N-acetyl-glucosamine lysosomal efflux
   aldehydo-N-acetyl-D-glucosamine [lysosome] -> aldehydo-N-acetyl-D-glucosamine [cytoplasm]

2. choline phosphate intracellular transport
   choline phosphate(1-) [cytoplasm] <-> choline phosphate(1-) [lysosome]

3. galactocerebroside intracellular transport
   N-acyl-beta-D-galactosylsphingosine [cytoplasm] <-> N-acyl-beta-D-galactosylsphingosine [lysosome]

4. galactose efflux from lysosome
   D-galactose [lysosome] -> D-galactose [cytoplasm]

5. glucuronate transport into lysososme
   D-glucuronate [cytoplasm] + proton [cytoplasm] <-> D-glucuronate [lysosome] + proton [lysosome]
   Genes: HGNC:10933

6. H2O transport, lysosomal
   water [cytoplasm] <-> water [lysosome]

7. hyaluronan transport, extracellular to lysosome, EC 3.2.1.35
   hyaluronic acid [extracellular space] -> hyaluronic acid [lysosome]

8. fatty acid intracellular transport
   fatty acid anion [cytoplasm] <-> fatty acid anion [lysosome]

9. sphingosine intracellular transport
   sphingosine(1+) [cytoplasm] <-> sphingosine(1+) [lysosome]

10. sphingomyelin intracellular transport
   sphingomyelin d18:1(1+) [cytoplasm] <-> sphingomyelin d18:1(1+) [lysosome]

11. udpacgal intracellular transport
   UDP-N-acetyl-D-galactosamine(2-) [cytoplasm] <-> UDP-N-acetyl-D-galactosamine(2-) [lysosome]

12. udp intracellular transport
   UDP(3-) [cytoplasm] <-> UDP(3-) [lysosome]

13. Vesicular transport
   linoleate [lysosome] -> linoleate [endoplasmic reticulum]

14. Vesicular transport
   linoleate [lysosome] <-> linoleate [cytoplasm]

15. Vesicular transport
   gamma-linolenate [cytoplasm] -> gamma-linolenate [lysosome]

16. Vesicular transport
   gamma-linolenate [lysosome] -> gamma-linolenate [endoplasmic reticulum]

17. Vesicular transport
   alpha-linolenate [cytoplasm] -> alpha-linolenate [lysosome]

18. Vesicular transport
   alpha-linolenate [lysosome] -> alpha-linolenate [endoplasmic reticulum]